Pool reactions in Homo sapiens (part 1 of 2)
Subsystem of Generic genome-scale metabolic model of Homo sapiens (QuantitativeBiology/ai-hackathon-humangem), a genome-scale metabolic model of Homo sapiens. It holds 48 reactions and 11 genes.

- 1-acylglycerol-VLDL pool + H2O → fatty acid-VLDL pool + glycerol in the cytosol. 1-acylglycerol acylhydrolase (EC 3.1.1.23), encoded by MGLL or ABHD12 or ABHD6.
- 0.5 fatty acid-chylomicron pool + 0.5 fatty acid-VLDL pool → fatty acid-uptake pool in the extracellular. fatty acid-uptake pool formation, no gene assigned.
- fatty acid-uptake pool → 0.0001 (10Z)-heptadecenoic acid + 0.0001 (11Z,14Z)-eicosadienoic acid + 0.0001 (11Z,14Z,17Z)-eicosatrienoic acid + 0.0001 (13Z)-eicosenoic acid + 0.0001 (13Z)-octadecenoic acid + 0.0001 (13Z,16Z)-docosadienoic acid + 0.0001 (4Z,7Z,10Z,13Z,16Z)-DPA + 0.0001 (6Z,9Z)-octadecadienoic acid + 0.0001 (6Z,9Z,12Z,15Z,18Z)-TPA + 0.0001 (6Z,9Z,12Z,15Z,18Z,21Z)-THA + 0.0001 (7Z)-octadecenoic acid + 0.0001 (7Z)-tetradecenoic acid + 0.0001 (9E)-tetradecenoic acid + 0.0001 (9Z,12Z,15Z,18Z)-TTA + 0.0001 (9Z,12Z,15Z,18Z,21Z)-TPA + 0.0001 10,13,16,19-docosatetraenoic acid + 0.0001 (10Z,13Z,16Z)-docosatrienoic acid + 0.0001 12,15,18,21-tetracosatetraenoic acid + 0.0001 13,16,19-docosatrienoic acid + 0.0001 7-palmitoleic acid + 0.0001 8,11-eicosadienoic acid + 0.0001 9-eicosenoic acid + 0.0001 9-heptadecylenic acid + 0.0001 adrenic acid + 0.0082 arachidonate + 0.0001 behenic acid + 0.0001 cerotic acid + 0.0001 cis-cetoleic acid + 0.0001 cis-erucic acid + 0.0001 cis-gondoic acid + 0.0001 cis-vaccenic acid + 0.0041 DHA + 0.002 dihomo-gamma-linolenate + 0.0001 DPA + 0.0001 eicosanoate + 0.0001 elaidate + 0.001 EPA + 0.0001 gamma-linolenate + 0.0001 heneicosanoic acid + 0.0001 lauric acid + 0.0001 lignocerate + 0.1535 linoleate + 0.0092 linolenate + 0.0001 margaric acid + 0.0001 mead acid + 0.0338 myristic acid + 0.0001 nervonic acid + 0.0001 nonadecylic acid + 0.3837 oleate + 0.0001 omega-3-arachidonic acid + 0.3015 palmitate + 0.0522 palmitolate + 0.0001 pentadecylic acid + 0.0001 physeteric acid + 0.046 stearate + 0.0001 stearidonic acid + 0.0001 tricosanoic acid + 0.0001 tridecylic acid + 0.0001 ximenic acid in the extracellular. (10Z)-heptadecenoic acid formation, no gene assigned.
- HDL → 20 cholesterol + 160 cholesterol-ester pool + HDL remnant in the extracellular. lipoprotein lipase (HDL) (EC 3.1.1.34), encoded by LPL.
- LDL → 680 cholesterol + 1515 cholesterol-ester pool + LDL remnant in the extracellular. lipoprotein lipase (LDL) (EC 3.1.1.34), encoded by LPL.
- 0.19 1,2-diacylglycerol-LD-TAG pool + 0.0014 1-acyl-PE pool + 0.0024 1-radyl-2-acyl-sn-glycero-3-phosphocholine + 0.0006 2-lysolecithin pool + 0.005 cholesterol + 0.34 cholesterol-ester pool + 0.0008 O-1-alk-1-enyl-2-acyl-sn-glycero-3-phosphoethanolamine + 0.0092 PC-LD pool + 0.0034 PE-LD pool + 0.0016 PI pool + 0.0002 PS-LD pool + 0.0004 SM pool + 0.44 TAG-LD pool + 0.005 fatty acid pool → lipid droplet in the cytosol. lipid droplet formation, encoded by PLIN3 or FITM1 or PLIN2 or PLIN1 or PLIN4 or BSCL2 or FITM2.
- 2 bile-PC pool + PC-LD pool + PE-LD pool → phospholipids extracellular pool in the extracellular. phospholipids extracellular pool formation, no gene assigned.
- fatty acid-LD-TG1 pool (liver tissue) → 0.0001 (10Z)-heptadecenoic acid + 0.0001 (11Z,14Z)-eicosadienoic acid + 0.0001 (11Z,14Z,17Z)-eicosatrienoic acid + 0.0001 (13Z)-eicosenoic acid + 0.0001 (13Z)-octadecenoic acid + 0.0001 (13Z,16Z)-docosadienoic acid + 0.0001 (4Z,7Z,10Z,13Z,16Z)-DPA + 0.0001 (6Z,9Z)-octadecadienoic acid + 0.0001 (6Z,9Z,12Z,15Z,18Z)-TPA + 0.0001 (6Z,9Z,12Z,15Z,18Z,21Z)-THA + 0.0001 (7Z)-octadecenoic acid + 0.0001 (7Z)-tetradecenoic acid + 0.0001 (9E)-tetradecenoic acid + 0.0001 (9Z,12Z,15Z,18Z)-TTA + 0.0001 (9Z,12Z,15Z,18Z,21Z)-TPA + 0.0001 10,13,16,19-docosatetraenoic acid + 0.0001 (10Z,13Z,16Z)-docosatrienoic acid + 0.0001 12,15,18,21-tetracosatetraenoic acid + 0.0001 13,16,19-docosatrienoic acid + 0.0001 7-palmitoleic acid + 0.0001 8,11-eicosadienoic acid + 0.0001 9-eicosenoic acid + 0.0001 9-heptadecylenic acid + 0.0001 adrenic acid + 0.0024 arachidonate + 0.0001 behenic acid + 0.0001 cerotic acid + 0.0001 cis-cetoleic acid + 0.0001 cis-erucic acid + 0.0001 cis-gondoic acid + 0.0208 cis-vaccenic acid + 0.0005 DHA + 0.0013 dihomo-gamma-linolenate + 0.0017 DPA + 0.0001 eicosanoate + 0.0001 elaidate + 0.0013 EPA + 0.0048 gamma-linolenate + 0.0001 heneicosanoic acid + 0.0001 lauric acid + 0.0001 lignocerate + 0.0741 linoleate + 0.0037 linolenate + 0.0001 margaric acid + 0.0001 mead acid + 0.0096 myristic acid + 0.0001 nervonic acid + 0.0001 nonadecylic acid + 0.122 oleate + 0.0001 omega-3-arachidonic acid + 0.64 palmitate + 0.0286 palmitolate + 0.0001 pentadecylic acid + 0.0001 physeteric acid + 0.082 stearate + 0.0028 stearidonic acid + 0.0001 tricosanoic acid + 0.0001 tridecylic acid + 0.0001 ximenic acid in the cytosol. (10Z)-heptadecenoic acid formation, no gene assigned. PMID 16137923.
- fatty acid-LD-PC pool (liver tissue) ⇌ 0.0005 (10Z)-heptadecenoic acid + 0.0005 (11Z,14Z)-eicosadienoic acid + 0.0005 (11Z,14Z,17Z)-eicosatrienoic acid + 0.0005 (13Z)-eicosenoic acid + 0.0005 (13Z)-octadecenoic acid + 0.0005 (13Z,16Z)-docosadienoic acid + 0.0039 (4Z,7Z,10Z,13Z,16Z)-DPA + 0.0005 (6Z,9Z)-octadecadienoic acid + 0.0005 (6Z,9Z,12Z,15Z,18Z)-TPA + 0.0005 (6Z,9Z,12Z,15Z,18Z,21Z)-THA + 0.0005 (7Z)-octadecenoic acid + 0.0005 (7Z)-tetradecenoic acid + 0.0005 (9E)-tetradecenoic acid + 0.0005 (9Z,12Z,15Z,18Z)-TTA + 0.0005 (9Z,12Z,15Z,18Z,21Z)-TPA + 0.0005 10,13,16,19-docosatetraenoic acid + 0.0005 (10Z,13Z,16Z)-docosatrienoic acid + 0.0005 12,15,18,21-tetracosatetraenoic acid + 0.0005 13,16,19-docosatrienoic acid + 0.0005 7-palmitoleic acid + 0.0005 8,11-eicosadienoic acid + 0.0005 9-eicosenoic acid + 0.0005 9-heptadecylenic acid + 0.0011 adrenic acid + 0.0709 arachidonate + 0.0005 behenic acid + 0.0005 cerotic acid + 0.0005 cis-cetoleic acid + 0.0005 cis-erucic acid + 0.0005 cis-gondoic acid + 0.0271 cis-vaccenic acid + 0.0252 DHA + 0.0228 dihomo-gamma-linolenate + 0.0056 DPA + 0.0005 eicosanoate + 0.0005 elaidate + 0.0109 EPA + 0.0036 gamma-linolenate + 0.0005 heneicosanoic acid + 0.0005 lauric acid + 0.0005 lignocerate + 0.2479 linoleate + 0.0047 linolenate + 0.0005 margaric acid + 0.0005 mead acid + 0.0054 myristic acid + 0.0005 nervonic acid + 0.0005 nonadecylic acid + 0.1143 oleate + 0.0178 omega-3-arachidonic acid + 0.2781 palmitate + 0.0105 palmitolate + 0.0005 pentadecylic acid + 0.0005 physeteric acid + 0.1271 stearate + 0.0026 stearidonic acid + 0.0005 tricosanoic acid + 0.0005 tridecylic acid + 0.0005 ximenic acid in the cytosol. (10Z)-heptadecenoic acid formation, no gene assigned. PMID 16137923.
- fatty acid-LD-SM pool (liver tissue) ⇌ 0.002 (10Z)-heptadecenoic acid + 0.002 (11Z,14Z)-eicosadienoic acid + 0.002 (11Z,14Z,17Z)-eicosatrienoic acid + 0.002 (13Z)-eicosenoic acid + 0.002 (13Z)-octadecenoic acid + 0.002 (13Z,16Z)-docosadienoic acid + 0.002 (4Z,7Z,10Z,13Z,16Z)-DPA + 0.002 (6Z,9Z)-octadecadienoic acid + 0.002 (6Z,9Z,12Z,15Z,18Z)-TPA + 0.002 (6Z,9Z,12Z,15Z,18Z,21Z)-THA + 0.002 (7Z)-octadecenoic acid + 0.002 (7Z)-tetradecenoic acid + 0.002 (9E)-tetradecenoic acid + 0.002 (9Z,12Z,15Z,18Z)-TTA + 0.002 (9Z,12Z,15Z,18Z,21Z)-TPA + 0.002 10,13,16,19-docosatetraenoic acid + 0.002 (10Z,13Z,16Z)-docosatrienoic acid + 0.002 12,15,18,21-tetracosatetraenoic acid + 0.002 13,16,19-docosatrienoic acid + 0.002 7-palmitoleic acid + 0.002 8,11-eicosadienoic acid + 0.002 9-eicosenoic acid + 0.002 9-heptadecylenic acid + 0.002 adrenic acid + 0.0136 arachidonate + 0.002 behenic acid + 0.002 cerotic acid + 0.002 cis-cetoleic acid + 0.002 cis-erucic acid + 0.002 cis-gondoic acid + 0.0453 cis-vaccenic acid + 0.003 DHA + 0.002 dihomo-gamma-linolenate + 0.002 DPA + 0.002 eicosanoate + 0.002 elaidate + 0.0068 EPA + 0.002 gamma-linolenate + 0.002 heneicosanoic acid + 0.002 lauric acid + 0.002 lignocerate + 0.025 linoleate + 0.0075 linolenate + 0.002 margaric acid + 0.002 mead acid + 0.011 myristic acid + 0.002 nervonic acid + 0.002 nonadecylic acid + 0.061 oleate + 0.002 omega-3-arachidonic acid + 0.557 palmitate + 0.0358 palmitolate + 0.002 pentadecylic acid + 0.002 physeteric acid + 0.138 stearate + 0.002 stearidonic acid + 0.002 tricosanoic acid + 0.002 tridecylic acid + 0.002 ximenic acid in the cytosol. (10Z)-heptadecenoic acid formation, no gene assigned. PMID 16137923.
- fatty acid pool ⇌ 0.0004 (10Z)-heptadecenoic acid + 0.0004 (11Z,14Z)-eicosadienoic acid + 0.0004 (11Z,14Z,17Z)-eicosatrienoic acid + 0.0004 (13Z)-eicosenoic acid + 0.0004 (13Z)-octadecenoic acid + 0.0004 (13Z,16Z)-docosadienoic acid + 0.0038 (4Z,7Z,10Z,13Z,16Z)-DPA + 0.0004 (6Z,9Z)-octadecadienoic acid + 0.0004 (6Z,9Z,12Z,15Z,18Z)-TPA + 0.0004 (6Z,9Z,12Z,15Z,18Z,21Z)-THA + 0.0004 (7Z)-octadecenoic acid + 0.0004 (7Z)-tetradecenoic acid + 0.0004 (9E)-tetradecenoic acid + 0.0004 (9Z,12Z,15Z,18Z)-TTA + 0.0004 (9Z,12Z,15Z,18Z,21Z)-TPA + 0.0004 10,13,16,19-docosatetraenoic acid + 0.0004 (10Z,13Z,16Z)-docosatrienoic acid + 0.0004 12,15,18,21-tetracosatetraenoic acid + 0.0004 13,16,19-docosatrienoic acid + 0.0004 7-palmitoleic acid + 0.0004 8,11-eicosadienoic acid + 0.0004 9-eicosenoic acid + 0.0004 9-heptadecylenic acid + 0.0014 adrenic acid + 0.1083 arachidonate + 0.0004 behenic acid + 0.0004 cerotic acid + 0.0004 cis-cetoleic acid + 0.0004 cis-erucic acid + 0.0004 cis-gondoic acid + 0.025 cis-vaccenic acid + 0.0278 DHA + 0.0215 dihomo-gamma-linolenate + 0.0059 DPA + 0.0004 eicosanoate + 0.0004 elaidate + 0.0116 EPA + 0.0029 gamma-linolenate + 0.0004 heneicosanoic acid + 0.0004 lauric acid + 0.0004 lignocerate + 0.1915 linoleate + 0.0084 linolenate + 0.0004 margaric acid + 0.0004 mead acid + 0.0133 myristic acid + 0.0004 nervonic acid + 0.0004 nonadecylic acid + 0.1545 oleate + 0.0115 omega-3-arachidonic acid + 0.222 palmitate + 0.0219 palmitolate + 0.0004 pentadecylic acid + 0.0004 physeteric acid + 0.1498 stearate + 0.0025 stearidonic acid + 0.0004 tricosanoic acid + 0.0004 tridecylic acid + 0.0004 ximenic acid in the cytosol. Fatty acid pool formation and breakdown, no gene assigned.
- fatty acid-LD-TG2 pool (liver tissue) → 0.0001 (10Z)-heptadecenoic acid + 0.0001 (11Z,14Z)-eicosadienoic acid + 0.0001 (11Z,14Z,17Z)-eicosatrienoic acid + 0.0001 (13Z)-eicosenoic acid + 0.0001 (13Z)-octadecenoic acid + 0.0001 (13Z,16Z)-docosadienoic acid + 0.0016 (4Z,7Z,10Z,13Z,16Z)-DPA + 0.0001 (6Z,9Z)-octadecadienoic acid + 0.0001 (6Z,9Z,12Z,15Z,18Z)-TPA + 0.0001 (6Z,9Z,12Z,15Z,18Z,21Z)-THA + 0.0001 (7Z)-octadecenoic acid + 0.0001 (7Z)-tetradecenoic acid + 0.0001 (9E)-tetradecenoic acid + 0.0001 (9Z,12Z,15Z,18Z)-TTA + 0.0001 (9Z,12Z,15Z,18Z,21Z)-TPA + 0.0001 10,13,16,19-docosatetraenoic acid + 0.0001 (10Z,13Z,16Z)-docosatrienoic acid + 0.0001 12,15,18,21-tetracosatetraenoic acid + 0.0001 13,16,19-docosatrienoic acid + 0.0001 7-palmitoleic acid + 0.0001 8,11-eicosadienoic acid + 0.0001 9-eicosenoic acid + 0.0001 9-heptadecylenic acid + 0.0032 adrenic acid + 0.0521 arachidonate + 0.0001 behenic acid + 0.0001 cerotic acid + 0.0001 cis-cetoleic acid + 0.0001 cis-erucic acid + 0.0001 cis-gondoic acid + 0.0217 cis-vaccenic acid + 0.0081 DHA + 0.0023 dihomo-gamma-linolenate + 0.0018 DPA + 0.0001 eicosanoate + 0.0001 elaidate + 0.0003 EPA + 0.003 gamma-linolenate + 0.0001 heneicosanoic acid + 0.0001 lauric acid + 0.0001 lignocerate + 0.281 linoleate + 0.0119 linolenate + 0.0001 margaric acid + 0.0001 mead acid + 0.0024 myristic acid + 0.0001 nervonic acid + 0.0001 nonadecylic acid + 0.4226 oleate + 0.0001 omega-3-arachidonic acid + 0.12 palmitate + 0.0229 palmitolate + 0.0001 pentadecylic acid + 0.0001 physeteric acid + 0.0384 stearate + 0.0025 stearidonic acid + 0.0001 tricosanoic acid + 0.0001 tridecylic acid + 0.0001 ximenic acid in the cytosol. (10Z)-heptadecenoic acid formation, no gene assigned. PMID 16137923.
- fatty acid-LD-TG3 pool (liver tissue) → 0.0001 (10Z)-heptadecenoic acid + 0.0001 (11Z,14Z)-eicosadienoic acid + 0.0001 (11Z,14Z,17Z)-eicosatrienoic acid + 0.0001 (13Z)-eicosenoic acid + 0.0001 (13Z)-octadecenoic acid + 0.0001 (13Z,16Z)-docosadienoic acid + 0.0011 (4Z,7Z,10Z,13Z,16Z)-DPA + 0.0001 (6Z,9Z)-octadecadienoic acid + 0.0001 (6Z,9Z,12Z,15Z,18Z)-TPA + 0.0001 (6Z,9Z,12Z,15Z,18Z,21Z)-THA + 0.0001 (7Z)-octadecenoic acid + 0.0001 (7Z)-tetradecenoic acid + 0.0001 (9E)-tetradecenoic acid + 0.0001 (9Z,12Z,15Z,18Z)-TTA + 0.0001 (9Z,12Z,15Z,18Z,21Z)-TPA + 0.0001 10,13,16,19-docosatetraenoic acid + 0.0001 (10Z,13Z,16Z)-docosatrienoic acid + 0.0001 12,15,18,21-tetracosatetraenoic acid + 0.0001 13,16,19-docosatrienoic acid + 0.0001 7-palmitoleic acid + 0.0001 8,11-eicosadienoic acid + 0.0001 9-eicosenoic acid + 0.0001 9-heptadecylenic acid + 0.0022 adrenic acid + 0.0264 arachidonate + 0.0001 behenic acid + 0.0001 cerotic acid + 0.0001 cis-cetoleic acid + 0.0001 cis-erucic acid + 0.0001 cis-gondoic acid + 0.0194 cis-vaccenic acid + 0.0221 DHA + 0.0141 dihomo-gamma-linolenate + 0.0038 DPA + 0.0001 eicosanoate + 0.0001 elaidate + 0.0035 EPA + 0.0081 gamma-linolenate + 0.0001 heneicosanoic acid + 0.0001 lauric acid + 0.0001 lignocerate + 0.278 linoleate + 0.0023 linolenate + 0.0001 margaric acid + 0.0001 mead acid + 0.003 myristic acid + 0.0001 nervonic acid + 0.0001 nonadecylic acid + 0.4519 oleate + 0.0001 omega-3-arachidonic acid + 0.0849 palmitate + 0.014 palmitolate + 0.0001 pentadecylic acid + 0.0001 physeteric acid + 0.0584 stearate + 0.0026 stearidonic acid + 0.0001 tricosanoic acid + 0.0001 tridecylic acid + 0.0001 ximenic acid in the cytosol. (10Z)-heptadecenoic acid formation, no gene assigned. PMID 16137923.
- fatty acid-LD-PE pool (liver tissue) → 0.0005 (10Z)-heptadecenoic acid + 0.0005 (11Z,14Z)-eicosadienoic acid + 0.0005 (11Z,14Z,17Z)-eicosatrienoic acid + 0.0005 (13Z)-eicosenoic acid + 0.0005 (13Z)-octadecenoic acid + 0.0005 (13Z,16Z)-docosadienoic acid + 0.0052 (4Z,7Z,10Z,13Z,16Z)-DPA + 0.0005 (6Z,9Z)-octadecadienoic acid + 0.0005 (6Z,9Z,12Z,15Z,18Z)-TPA + 0.0005 (6Z,9Z,12Z,15Z,18Z,21Z)-THA + 0.0005 (7Z)-octadecenoic acid + 0.0005 (7Z)-tetradecenoic acid + 0.0005 (9E)-tetradecenoic acid + 0.0005 (9Z,12Z,15Z,18Z)-TTA + 0.0005 (9Z,12Z,15Z,18Z,21Z)-TPA + 0.0005 10,13,16,19-docosatetraenoic acid + 0.0005 (10Z,13Z,16Z)-docosatrienoic acid + 0.0005 12,15,18,21-tetracosatetraenoic acid + 0.0005 13,16,19-docosatrienoic acid + 0.0005 7-palmitoleic acid + 0.0005 8,11-eicosadienoic acid + 0.0005 9-eicosenoic acid + 0.0005 9-heptadecylenic acid + 0.0007 adrenic acid + 0.2125 arachidonate + 0.0005 behenic acid + 0.0005 cerotic acid + 0.0005 cis-cetoleic acid + 0.0005 cis-erucic acid + 0.0005 cis-gondoic acid + 0.0285 cis-vaccenic acid + 0.0459 DHA + 0.0411 dihomo-gamma-linolenate + 0.0067 DPA + 0.0005 eicosanoate + 0.0005 elaidate + 0.0221 EPA + 0.0011 gamma-linolenate + 0.0005 heneicosanoic acid + 0.0005 lauric acid + 0.0005 lignocerate + 0.1312 linoleate + 0.0166 linolenate + 0.0005 margaric acid + 0.0005 mead acid + 0.0319 myristic acid + 0.0005 nervonic acid + 0.0005 nonadecylic acid + 0.0619 oleate + 0.0163 omega-3-arachidonic acid + 0.1243 palmitate + 0.0327 palmitolate + 0.0005 pentadecylic acid + 0.0005 physeteric acid + 0.1983 stearate + 0.0025 stearidonic acid + 0.0005 tricosanoic acid + 0.0005 tridecylic acid + 0.0005 ximenic acid in the cytosol. (10Z)-heptadecenoic acid formation, no gene assigned. PMID 16137923.
- fatty acid-LD-PS pool (liver tissue) → 0.0005 (10Z)-heptadecenoic acid + 0.0005 (11Z,14Z)-eicosadienoic acid + 0.0005 (11Z,14Z,17Z)-eicosatrienoic acid + 0.0005 (13Z)-eicosenoic acid + 0.0005 (13Z)-octadecenoic acid + 0.0005 (13Z,16Z)-docosadienoic acid + 0.0055 (4Z,7Z,10Z,13Z,16Z)-DPA + 0.0005 (6Z,9Z)-octadecadienoic acid + 0.0005 (6Z,9Z,12Z,15Z,18Z)-TPA + 0.0005 (6Z,9Z,12Z,15Z,18Z,21Z)-THA + 0.0005 (7Z)-octadecenoic acid + 0.0005 (7Z)-tetradecenoic acid + 0.0005 (9E)-tetradecenoic acid + 0.0005 (9Z,12Z,15Z,18Z)-TTA + 0.0005 (9Z,12Z,15Z,18Z,21Z)-TPA + 0.0005 10,13,16,19-docosatetraenoic acid + 0.0005 (10Z,13Z,16Z)-docosatrienoic acid + 0.0005 12,15,18,21-tetracosatetraenoic acid + 0.0005 13,16,19-docosatrienoic acid + 0.0005 7-palmitoleic acid + 0.0005 8,11-eicosadienoic acid + 0.0005 9-eicosenoic acid + 0.0005 9-heptadecylenic acid + 0.0043 adrenic acid + 0.2005 arachidonate + 0.0005 behenic acid + 0.0005 cerotic acid + 0.0005 cis-cetoleic acid + 0.0005 cis-erucic acid + 0.0005 cis-gondoic acid + 0.0131 cis-vaccenic acid + 0.0931 DHA + 0.0089 dihomo-gamma-linolenate + 0.0329 DPA + 0.0005 eicosanoate + 0.0005 elaidate + 0.0286 EPA + 0.0011 gamma-linolenate + 0.0005 heneicosanoic acid + 0.0005 lauric acid + 0.0005 lignocerate + 0.0177 linoleate + 0.0035 linolenate + 0.0005 margaric acid + 0.0005 mead acid + 0.0055 myristic acid + 0.0005 nervonic acid + 0.0005 nonadecylic acid + 0.0323 oleate + 0.0174 omega-3-arachidonic acid + 0.0337 palmitate + 0.0058 palmitolate + 0.0005 pentadecylic acid + 0.0005 physeteric acid + 0.4731 stearate + 0.0025 stearidonic acid + 0.0005 tricosanoic acid + 0.0005 tridecylic acid + 0.0005 ximenic acid in the cytosol. (10Z)-heptadecenoic acid formation, no gene assigned. PMID 16137923.
- fatty acid-LD-PI pool (liver tissue) → 0.0005 (10Z)-heptadecenoic acid + 0.0005 (11Z,14Z)-eicosadienoic acid + 0.0005 (11Z,14Z,17Z)-eicosatrienoic acid + 0.0005 (13Z)-eicosenoic acid + 0.0005 (13Z)-octadecenoic acid + 0.0005 (13Z,16Z)-docosadienoic acid + 0.0124 (4Z,7Z,10Z,13Z,16Z)-DPA + 0.0005 (6Z,9Z)-octadecadienoic acid + 0.0005 (6Z,9Z,12Z,15Z,18Z)-TPA + 0.0005 (6Z,9Z,12Z,15Z,18Z,21Z)-THA + 0.0005 (7Z)-octadecenoic acid + 0.0005 (7Z)-tetradecenoic acid + 0.0005 (9E)-tetradecenoic acid + 0.0005 (9Z,12Z,15Z,18Z)-TTA + 0.0005 (9Z,12Z,15Z,18Z,21Z)-TPA + 0.0005 10,13,16,19-docosatetraenoic acid + 0.0005 (10Z,13Z,16Z)-docosatrienoic acid + 0.0005 12,15,18,21-tetracosatetraenoic acid + 0.0005 13,16,19-docosatrienoic acid + 0.0005 7-palmitoleic acid + 0.0005 8,11-eicosadienoic acid + 0.0005 9-eicosenoic acid + 0.0005 9-heptadecylenic acid + 0.0031 adrenic acid + 0.2118 arachidonate + 0.0005 behenic acid + 0.0005 cerotic acid + 0.0005 cis-cetoleic acid + 0.0005 cis-erucic acid + 0.0005 cis-gondoic acid + 0.0266 cis-vaccenic acid + 0.0269 DHA + 0.0228 dihomo-gamma-linolenate + 0.0101 DPA + 0.0005 eicosanoate + 0.0005 elaidate + 0.0043 EPA + 0.0012 gamma-linolenate + 0.0005 heneicosanoic acid + 0.0005 lauric acid + 0.0005 lignocerate + 0.0678 linoleate + 0.0019 linolenate + 0.0005 margaric acid + 0.0005 mead acid + 0.0056 myristic acid + 0.0005 nervonic acid + 0.0005 nonadecylic acid + 0.136 oleate + 0.0179 omega-3-arachidonic acid + 0.0678 palmitate + 0.0053 palmitolate + 0.0005 pentadecylic acid + 0.0005 physeteric acid + 0.3553 stearate + 0.0027 stearidonic acid + 0.0005 tricosanoic acid + 0.0005 tridecylic acid + 0.0005 ximenic acid in the cytosol. (10Z)-heptadecenoic acid formation, no gene assigned. PMID 16137923.
- 4(R)-hydroxy-dodec-(6Z)-enoate + CoA → (2E)-dodecenoyl-CoA + H+ + O2 in the mitochondria. (2E)-dodecenoyl-CoA formation, no gene assigned.
- 4(S)-hydroxy-dodec-(6Z)-enoate + CoA → (2E)-dodecenoyl-CoA + H+ + O2 in the mitochondria. (2E)-dodecenoyl-CoA formation, no gene assigned.
- HDL remnant → 2 apoA1 + 30 H+ + 90 PC-LD pool + 25 PE-LD pool + 30 PS-LD pool + 75 SM pool in the lysosome. apoA1 formation, no gene assigned.
- 2 apoA1 + 20 cholesterol + 160 cholesterol-ester pool + 30 H+ + 90 PC-LD pool + 25 PE-LD pool + 30 PS-LD pool + 75 SM pool → HDL in the endoplasmic reticulum. HDL formation, no gene assigned.
- LDL remnant → 25 2-lysolecithin pool + apoB100 + 110 CDP-diacylglycerol-LD-PI pool + 220 H+ + 425 PC-LD pool + 30 PE-LD pool + 160 SM pool in the lysosome. 2-lysolecithin pool formation, no gene assigned.
- 25 2-lysolecithin pool + apoB100 + 110 CDP-diacylglycerol-LD-PI pool + 680 cholesterol + 1515 cholesterol-ester pool + 220 H+ + 425 PC-LD pool + 30 PE-LD pool + 160 SM pool → LDL in the endoplasmic reticulum. LDL formation, no gene assigned.
- VLDL remnant → 165 2-lysolecithin pool + apoB100 + 7 apoE + 500 cholesterol + 1645 cholesterol-ester pool + H+ + 2165 PC-LD pool + 185 PE-LD pool + PI pool + 755 SM pool in the lysosome. 2-lysolecithin pool formation, no gene assigned.
- cholesterol-ester pool ⇌ 0.0004 cholesterol-ester-10,13,16,19-docosa + 0.0004 cholesterol-ester-10,13,16-docosa + 0.0004 cholesterol-ester-10-hepta + 0.0004 cholesterol-ester-11,14,17-eico + 0.0004 cholesterol-ester-11,14-eicosa + 0.0004 cholesterol-ester-11-docose + 0.0004 cholesterol-ester-11-eico + 0.0004 cholesterol-ester-12,15,18,21-tetracosa + 0.0004 cholesterol-ester-13,16,19-doco + 0.0004 cholesterol-ester-13,16-docosa + 0.0004 cholesterol-ester-13-docose + 0.0004 cholesterol-ester-13-eicose + 0.0004 cholesterol-ester-13-octade + 0.0004 cholesterol-ester-15-tetra + 0.0278 cholesterol-ester-4,7,10,13,16,19-doco + 0.0038 cholesterol-ester-4,7,10,13,16-docosa + 0.0116 cholesteryl (5Z,8Z,11Z,14Z,17Z)-eicosapentaenoate + 0.0004 cholesterol-ester-5,8,11-eico + 0.0004 cholesterol-ester-5-tetra + 0.0004 cholesterol-ester-6,9,12,15,18,21-tetra + 0.0004 cholesterol-ester-6,9,12,15,18-tetraco + 0.0025 cholesterol-ester-6,9,12,15-octa + 0.0004 cholesterol-ester-6,9-octa + 0.0059 cholesterol-ester-7,10,13,16,19-docosa + 0.0014 cholesterol-ester-7,10,13,16-docosa + 0.0004 cholesterol-ester-7-hexa + 0.0004 cholesterol-ester-7-octade + 0.0004 cholesterol-ester-7-tetrade + 0.0115 cholesterol-ester-8,11,14,17-eico + 0.0004 cholesterol-ester-8,11-eico + 0.0004 cholesterol-ester-9,12,15,18,21-tetra + 0.0004 cholesterol-ester-9,12,15,18-tetraco + 0.0004 cholesterol-ester-9-eicose + 0.0004 cholesterol-ester-9-heptade + 0.0004 cholesterol-ester-9-octa + 0.0004 cholesterol-ester-9-tetrade + 0.1083 cholesterol-ester-arach + 0.025 cholesterol-ester-cis-vac + 0.0215 cholesterol-ester-dihomo-gamma + 0.0004 cholesterol-ester-docosa + 0.0004 cholesterol-ester-eico + 0.0029 cholesterol-ester-gamma-lin + 0.0004 cholesterol-ester-heneico + 0.0004 cholesterol-ester-hepta + 0.0004 cholesterol-ester-hexacosa + 0.0004 cholesterol-ester-hexecose + 0.0004 cholesterol-ester-laur + 0.1915 cholesterol-ester-lin + 0.0084 cholesterol-ester-linolen + 0.0133 cholesterol-ester-myrist + 0.0004 cholesterol-ester-nanode + 0.1545 cholesterol-ester-ol + 0.222 cholesterol-ester-palm + 0.0219 cholesterol-ester-palmn + 0.0004 cholesterol-ester-penta + 0.1498 cholesterol-ester-stea + 0.0004 cholesterol-ester-tetraco + 0.0004 cholesterol-ester-trico + 0.0004 cholesterol-ester-tridec in the lysosome. cholesterol-ester pool formation and breakdown, no gene assigned.
- 165 2-lysolecithin pool + apoB100 + 7 apoE + 500 cholesterol + 1645 cholesterol-ester pool + H+ + 2165 PC-LD pool + 185 PE-LD pool + PI pool + 755 SM pool + 10385 TAG-VLDL pool → VLDL in the endoplasmic reticulum. VLDL formation, no gene assigned.
- chylomicron remnant → 2-lysolecithin pool + apoB48 + apoE + 2 cholesterol + 3 cholesterol-ester pool + 2 H+ + PC-LD pool + PE-LD pool + PI pool + PS-LD pool + SM pool + 90 TAG-chylomicron pool in the lysosome. 2-lysolecithin pool formation, no gene assigned.
- fatty acid-LD-PC pool (liver tissue) → 0.0005 (10Z)-heptadecenoic acid + 0.0005 (11Z,14Z)-eicosadienoic acid + 0.0005 (11Z,14Z,17Z)-eicosatrienoic acid + 0.0005 (13Z)-eicosenoic acid + 0.0005 (13Z)-octadecenoic acid + 0.0005 (13Z,16Z)-docosadienoic acid + 0.0039 (4Z,7Z,10Z,13Z,16Z)-DPA + 0.0005 (6Z,9Z)-octadecadienoic acid + 0.0005 (6Z,9Z,12Z,15Z,18Z)-TPA + 0.0005 (6Z,9Z,12Z,15Z,18Z,21Z)-THA + 0.0005 (7Z)-octadecenoic acid + 0.0005 (7Z)-tetradecenoic acid + 0.0005 (9E)-tetradecenoic acid + 0.0005 (9Z,12Z,15Z,18Z)-TTA + 0.0005 (9Z,12Z,15Z,18Z,21Z)-TPA + 0.0005 10,13,16,19-docosatetraenoic acid + 0.0005 (10Z,13Z,16Z)-docosatrienoic acid + 0.0005 12,15,18,21-tetracosatetraenoic acid + 0.0005 13,16,19-docosatrienoic acid + 0.0005 7-palmitoleic acid + 0.0005 8,11-eicosadienoic acid + 0.0005 9-eicosenoic acid + 0.0005 9-heptadecylenic acid + 0.0011 adrenic acid + 0.0709 arachidonate + 0.0005 behenic acid + 0.0005 cerotic acid + 0.0005 cis-cetoleic acid + 0.0005 cis-erucic acid + 0.0005 cis-gondoic acid + 0.0271 cis-vaccenic acid + 0.0252 DHA + 0.0228 dihomo-gamma-linolenate + 0.0056 DPA + 0.0005 eicosanoate + 0.0005 elaidate + 0.0109 EPA + 0.0036 gamma-linolenate + 0.0005 heneicosanoic acid + 0.0005 lauric acid + 0.0005 lignocerate + 0.2479 linoleate + 0.0047 linolenate + 0.0005 margaric acid + 0.0005 mead acid + 0.0054 myristic acid + 0.0005 nervonic acid + 0.0005 nonadecylic acid + 0.1143 oleate + 0.0178 omega-3-arachidonic acid + 0.2781 palmitate + 0.0105 palmitolate + 0.0005 pentadecylic acid + 0.0005 physeteric acid + 0.1271 stearate + 0.0026 stearidonic acid + 0.0005 tricosanoic acid + 0.0005 tridecylic acid + 0.0005 ximenic acid in the endoplasmic reticulum. (10Z)-heptadecenoic acid formation, no gene assigned. PMID 16137923.
- fatty acid pool ⇌ 0.0004 (10Z)-heptadecenoic acid + 0.0004 (11Z,14Z)-eicosadienoic acid + 0.0004 (11Z,14Z,17Z)-eicosatrienoic acid + 0.0004 (13Z)-eicosenoic acid + 0.0004 (13Z)-octadecenoic acid + 0.0004 (13Z,16Z)-docosadienoic acid + 0.0038 (4Z,7Z,10Z,13Z,16Z)-DPA + 0.0004 (6Z,9Z)-octadecadienoic acid + 0.0004 (6Z,9Z,12Z,15Z,18Z)-TPA + 0.0004 (6Z,9Z,12Z,15Z,18Z,21Z)-THA + 0.0004 (7Z)-octadecenoic acid + 0.0004 (7Z)-tetradecenoic acid + 0.0004 (9E)-tetradecenoic acid + 0.0004 (9Z,12Z,15Z,18Z)-TTA + 0.0004 (9Z,12Z,15Z,18Z,21Z)-TPA + 0.0004 10,13,16,19-docosatetraenoic acid + 0.0004 (10Z,13Z,16Z)-docosatrienoic acid + 0.0004 12,15,18,21-tetracosatetraenoic acid + 0.0004 13,16,19-docosatrienoic acid + 0.0004 7-palmitoleic acid + 0.0004 8,11-eicosadienoic acid + 0.0004 9-eicosenoic acid + 0.0004 9-heptadecylenic acid + 0.0014 adrenic acid + 0.1083 arachidonate + 0.0004 behenic acid + 0.0004 cerotic acid + 0.0004 cis-cetoleic acid + 0.0004 cis-erucic acid + 0.0004 cis-gondoic acid + 0.025 cis-vaccenic acid + 0.0278 DHA + 0.0215 dihomo-gamma-linolenate + 0.0059 DPA + 0.0004 eicosanoate + 0.0004 elaidate + 0.0116 EPA + 0.0029 gamma-linolenate + 0.0004 heneicosanoic acid + 0.0004 lauric acid + 0.0004 lignocerate + 0.1915 linoleate + 0.0084 linolenate + 0.0004 margaric acid + 0.0004 mead acid + 0.0133 myristic acid + 0.0004 nervonic acid + 0.0004 nonadecylic acid + 0.1545 oleate + 0.0115 omega-3-arachidonic acid + 0.222 palmitate + 0.0219 palmitolate + 0.0004 pentadecylic acid + 0.0004 physeteric acid + 0.1498 stearate + 0.0025 stearidonic acid + 0.0004 tricosanoic acid + 0.0004 tridecylic acid + 0.0004 ximenic acid in the endoplasmic reticulum. Fatty acid pool formation and breakdown, no gene assigned.
- TAG-extraction → 0.5 TAG-chylomicron pool + 0.5 TAG-VLDL pool in the extracellular. TAG-chylomicron pool formation, no gene assigned.
- 1-acylglycerol-3P pool ⇌ 0.0004 1-acylglycerol-3P-10,13,16,19-doco + 0.0004 1-acylglycerol-3P-10,13,16-docosa + 0.0004 1-acylglycerol-3P-10-heptade + 0.0004 1-acylglycerol-3P-11,14,17-eico + 0.0004 1-acylglycerol-3P-11,14-eicosa + 0.0004 1-acylglycerol-3P-11-docose + 0.0004 1-acylglycerol-3P-11-eico + 0.0004 1-acylglycerol-3P-12,15,18,21-tetra + 0.0004 1-acylglycerol-3P-13,16,19-doco + 0.0004 1-acylglycerol-3P-13,16-docosa + 0.0004 1-acylglycerol-3P-13-docose + 0.0004 1-acylglycerol-3P-13-eicose + 0.0004 1-acylglycerol-3P-13-octade + 0.0004 1-acylglycerol-3P-15-tetra + 0.0278 1-acylglycerol-3P-4,7,10,13,16,19-doco + 0.0038 1-acylglycerol-3P-4,7,10,13,16-docosa + 0.0116 1-acylglycerol-3P-5,8,11,14,17-eico + 0.0004 1-acylglycerol-3P-5,8,11-eico + 0.0004 1-acylglycerol-3P-5-tetrade + 0.0004 1-acylglycerol-3P-6,9,12,15,18,21-tetra + 0.0004 1-acylglycerol-3P-6,9,12,15,18-tetraco + 0.0025 1-acylglycerol-3P-6,9,12,15-octa + 0.0004 1-acylglycerol-3P-6,9-octa + 0.0059 1-acylglycerol-3P-7,10,13,16,19-docosa + 0.0014 1-acylglycerol-3P-7,10,13,16-docosa + 0.0004 1-acylglycerol-3P-7-hexade + 0.0004 1-acylglycerol-3P-7-octade + 0.0004 1-acylglycerol-3P-7-tetrade + 0.0115 1-acylglycerol-3P-8,11,14,17-eico + 0.0004 1-acylglycerol-3P-8,11-eico + 0.0004 1-acylglycerol-3P-9,12,15,18,21-tetra + 0.0004 1-acylglycerol-3P-9,12,15,18-tetraco + 0.0004 1-acylglycerol-3P-9-eicose + 0.0004 1-acylglycerol-3P-9-heptade + 0.0004 1-acylglycerol-3P-9-octade + 0.0004 1-acylglycerol-3P-9-tetrade + 0.1083 1-acylglycerol-3P-arach + 0.025 1-acylglycerol-3P-cis-vac + 0.0215 1-acylglycerol-3P-dihomo-gamma + 0.0004 1-acylglycerol-3P-docosa + 0.0004 1-acylglycerol-3P-eico + 0.0029 1-acylglycerol-3P-gamma-lin + 0.0004 1-acylglycerol-3P-heneico + 0.0004 1-acylglycerol-3P-heptade + 0.0004 1-acylglycerol-3P-hexacosa + 0.0004 1-acylglycerol-3P-hexecose + 0.0004 1-acylglycerol-3P-laur + 0.1915 1-acylglycerol-3P-lin + 0.0084 1-acylglycerol-3P-linolen + 0.0133 1-acylglycerol-3P-myrist + 0.0004 1-acylglycerol-3P-nanode + 0.1545 1-acylglycerol-3P-ol + 0.222 1-acylglycerol-3P-palm + 0.0219 1-acylglycerol-3P-palmn + 0.0004 1-acylglycerol-3P-pentade + 0.1498 1-acylglycerol-3P-stea + 0.0004 1-acylglycerol-3P-tetraco + 0.0004 1-acylglycerol-3P-trico + 0.0004 1-acylglycerol-3P-tridec in the cytosol. 1-acylglycerol-3-phosphate pool formation and breakdown, no gene assigned.
- 0.0001 1-acylglycerol-3P-10,13,16,19-doco + 0.0001 1-acylglycerol-3P-10,13,16-docosa + 0.0001 1-acylglycerol-3P-10-heptade + 0.0001 1-acylglycerol-3P-11,14,17-eico + 0.0001 1-acylglycerol-3P-11,14-eicosa + 0.0001 1-acylglycerol-3P-11-docose + 0.0001 1-acylglycerol-3P-11-eico + 0.0001 1-acylglycerol-3P-12,15,18,21-tetra + 0.0001 1-acylglycerol-3P-13,16,19-doco + 0.0001 1-acylglycerol-3P-13,16-docosa + 0.0001 1-acylglycerol-3P-13-docose + 0.0001 1-acylglycerol-3P-13-eicose + 0.0001 1-acylglycerol-3P-13-octade + 0.0001 1-acylglycerol-3P-15-tetra + 0.0005 1-acylglycerol-3P-4,7,10,13,16,19-doco + 0.0001 1-acylglycerol-3P-4,7,10,13,16-docosa + 0.0013 1-acylglycerol-3P-5,8,11,14,17-eico + 0.0001 1-acylglycerol-3P-5,8,11-eico + 0.0001 1-acylglycerol-3P-5-tetrade + 0.0001 1-acylglycerol-3P-6,9,12,15,18,21-tetra + 0.0001 1-acylglycerol-3P-6,9,12,15,18-tetraco + 0.0028 1-acylglycerol-3P-6,9,12,15-octa + 0.0001 1-acylglycerol-3P-6,9-octa + 0.0017 1-acylglycerol-3P-7,10,13,16,19-docosa + 0.0001 1-acylglycerol-3P-7,10,13,16-docosa + 0.0286 1-acylglycerol-3P-7-hexade + 0.0001 1-acylglycerol-3P-7-octade + 0.0001 1-acylglycerol-3P-7-tetrade + 0.0001 1-acylglycerol-3P-8,11,14,17-eico + 0.0001 1-acylglycerol-3P-8,11-eico + 0.0001 1-acylglycerol-3P-9,12,15,18,21-tetra + 0.0001 1-acylglycerol-3P-9,12,15,18-tetraco + 0.0001 1-acylglycerol-3P-9-eicose + 0.0001 1-acylglycerol-3P-9-heptade + 0.0001 1-acylglycerol-3P-9-octade + 0.0001 1-acylglycerol-3P-9-tetrade + 0.0024 1-acylglycerol-3P-arach + 0.0208 1-acylglycerol-3P-cis-vac + 0.0013 1-acylglycerol-3P-dihomo-gamma + 0.0001 1-acylglycerol-3P-docosa + 0.0001 1-acylglycerol-3P-eico + 0.0048 1-acylglycerol-3P-gamma-lin + 0.0001 1-acylglycerol-3P-heneico + 0.0001 1-acylglycerol-3P-heptade + 0.0001 1-acylglycerol-3P-hexacosa + 0.0001 1-acylglycerol-3P-hexecose + 0.0001 1-acylglycerol-3P-laur + 0.0741 1-acylglycerol-3P-lin + 0.0037 1-acylglycerol-3P-linolen + 0.0096 1-acylglycerol-3P-myrist + 0.0001 1-acylglycerol-3P-nanode + 0.122 1-acylglycerol-3P-ol + 0.64 1-acylglycerol-3P-palm + 0.0001 1-acylglycerol-3P-palmn + 0.0001 1-acylglycerol-3P-pentade + 0.082 1-acylglycerol-3P-stea + 0.0001 1-acylglycerol-3P-tetraco + 0.0001 1-acylglycerol-3P-trico + 0.0001 1-acylglycerol-3P-tridec → 1-acylglycerol-3P-LD-TG1 pool (liver tissue) in the cytosol. 1-acylglycerol-3P-LD-TG1 pool (liver tissue) formation, no gene assigned. PMID 16137923.
- 0.0005 1-acylglycerol-3P-10,13,16,19-doco + 0.0005 1-acylglycerol-3P-10,13,16-docosa + 0.0005 1-acylglycerol-3P-10-heptade + 0.0005 1-acylglycerol-3P-11,14,17-eico + 0.0005 1-acylglycerol-3P-11,14-eicosa + 0.0005 1-acylglycerol-3P-11-docose + 0.0005 1-acylglycerol-3P-11-eico + 0.0005 1-acylglycerol-3P-12,15,18,21-tetra + 0.0005 1-acylglycerol-3P-13,16,19-doco + 0.0005 1-acylglycerol-3P-13,16-docosa + 0.0005 1-acylglycerol-3P-13-docose + 0.0005 1-acylglycerol-3P-13-eicose + 0.0005 1-acylglycerol-3P-13-octade + 0.0005 1-acylglycerol-3P-15-tetra + 0.0252 1-acylglycerol-3P-4,7,10,13,16,19-doco + 0.0039 1-acylglycerol-3P-4,7,10,13,16-docosa + 0.0109 1-acylglycerol-3P-5,8,11,14,17-eico + 0.0005 1-acylglycerol-3P-5,8,11-eico + 0.0005 1-acylglycerol-3P-5-tetrade + 0.0005 1-acylglycerol-3P-6,9,12,15,18,21-tetra + 0.0005 1-acylglycerol-3P-6,9,12,15,18-tetraco + 0.0026 1-acylglycerol-3P-6,9,12,15-octa + 0.0005 1-acylglycerol-3P-6,9-octa + 0.0056 1-acylglycerol-3P-7,10,13,16,19-docosa + 0.0011 1-acylglycerol-3P-7,10,13,16-docosa + 0.0105 1-acylglycerol-3P-7-hexade + 0.0005 1-acylglycerol-3P-7-octade + 0.0005 1-acylglycerol-3P-7-tetrade + 0.0178 1-acylglycerol-3P-8,11,14,17-eico + 0.0005 1-acylglycerol-3P-8,11-eico + 0.0005 1-acylglycerol-3P-9,12,15,18,21-tetra + 0.0005 1-acylglycerol-3P-9,12,15,18-tetraco + 0.0005 1-acylglycerol-3P-9-eicose + 0.0005 1-acylglycerol-3P-9-heptade + 0.0005 1-acylglycerol-3P-9-octade + 0.0005 1-acylglycerol-3P-9-tetrade + 0.0709 1-acylglycerol-3P-arach + 0.0271 1-acylglycerol-3P-cis-vac + 0.0228 1-acylglycerol-3P-dihomo-gamma + 0.0005 1-acylglycerol-3P-docosa + 0.0005 1-acylglycerol-3P-eico + 0.0036 1-acylglycerol-3P-gamma-lin + 0.0005 1-acylglycerol-3P-heneico + 0.0005 1-acylglycerol-3P-heptade + 0.0005 1-acylglycerol-3P-hexacosa + 0.0005 1-acylglycerol-3P-hexecose + 0.0005 1-acylglycerol-3P-laur + 0.2479 1-acylglycerol-3P-lin + 0.0047 1-acylglycerol-3P-linolen + 0.0054 1-acylglycerol-3P-myrist + 0.0005 1-acylglycerol-3P-nanode + 0.1143 1-acylglycerol-3P-ol + 0.2781 1-acylglycerol-3P-palm + 0.0005 1-acylglycerol-3P-palmn + 0.0005 1-acylglycerol-3P-pentade + 0.1271 1-acylglycerol-3P-stea + 0.0005 1-acylglycerol-3P-tetraco + 0.0005 1-acylglycerol-3P-trico + 0.0005 1-acylglycerol-3P-tridec → 1-acylglycerol-3P-LD-PC pool (liver tissue) in the cytosol. 1-acylglycerol-3P-LD-PC pool (liver tissue) formation, no gene assigned. PMID 16137924.
- 0.0005 1-acylglycerol-3P-10,13,16,19-doco + 0.0005 1-acylglycerol-3P-10,13,16-docosa + 0.0005 1-acylglycerol-3P-10-heptade + 0.0005 1-acylglycerol-3P-11,14,17-eico + 0.0005 1-acylglycerol-3P-11,14-eicosa + 0.0005 1-acylglycerol-3P-11-docose + 0.0005 1-acylglycerol-3P-11-eico + 0.0005 1-acylglycerol-3P-12,15,18,21-tetra + 0.0005 1-acylglycerol-3P-13,16,19-doco + 0.0005 1-acylglycerol-3P-13,16-docosa + 0.0005 1-acylglycerol-3P-13-docose + 0.0005 1-acylglycerol-3P-13-eicose + 0.0005 1-acylglycerol-3P-13-octade + 0.0005 1-acylglycerol-3P-15-tetra + 0.0459 1-acylglycerol-3P-4,7,10,13,16,19-doco + 0.0052 1-acylglycerol-3P-4,7,10,13,16-docosa + 0.0221 1-acylglycerol-3P-5,8,11,14,17-eico + 0.0005 1-acylglycerol-3P-5,8,11-eico + 0.0005 1-acylglycerol-3P-5-tetrade + 0.0005 1-acylglycerol-3P-6,9,12,15,18,21-tetra + 0.0005 1-acylglycerol-3P-6,9,12,15,18-tetraco + 0.0025 1-acylglycerol-3P-6,9,12,15-octa + 0.0005 1-acylglycerol-3P-6,9-octa + 0.0067 1-acylglycerol-3P-7,10,13,16,19-docosa + 0.0007 1-acylglycerol-3P-7,10,13,16-docosa + 0.0327 1-acylglycerol-3P-7-hexade + 0.0005 1-acylglycerol-3P-7-octade + 0.0005 1-acylglycerol-3P-7-tetrade + 0.0163 1-acylglycerol-3P-8,11,14,17-eico + 0.0005 1-acylglycerol-3P-8,11-eico + 0.0005 1-acylglycerol-3P-9,12,15,18,21-tetra + 0.0005 1-acylglycerol-3P-9,12,15,18-tetraco + 0.0005 1-acylglycerol-3P-9-eicose + 0.0005 1-acylglycerol-3P-9-heptade + 0.0005 1-acylglycerol-3P-9-octade + 0.0005 1-acylglycerol-3P-9-tetrade + 0.2125 1-acylglycerol-3P-arach + 0.0285 1-acylglycerol-3P-cis-vac + 0.0411 1-acylglycerol-3P-dihomo-gamma + 0.0005 1-acylglycerol-3P-docosa + 0.0005 1-acylglycerol-3P-eico + 0.0011 1-acylglycerol-3P-gamma-lin + 0.0005 1-acylglycerol-3P-heneico + 0.0005 1-acylglycerol-3P-heptade + 0.0005 1-acylglycerol-3P-hexacosa + 0.0005 1-acylglycerol-3P-hexecose + 0.0005 1-acylglycerol-3P-laur + 0.1312 1-acylglycerol-3P-lin + 0.0166 1-acylglycerol-3P-linolen + 0.0319 1-acylglycerol-3P-myrist + 0.0005 1-acylglycerol-3P-nanode + 0.0619 1-acylglycerol-3P-ol + 0.1243 1-acylglycerol-3P-palm + 0.0005 1-acylglycerol-3P-palmn + 0.0005 1-acylglycerol-3P-pentade + 0.1983 1-acylglycerol-3P-stea + 0.0005 1-acylglycerol-3P-tetraco + 0.0005 1-acylglycerol-3P-trico + 0.0005 1-acylglycerol-3P-tridec → 1-acylglycerol-3P-LD-PE pool (liver tissue) in the cytosol. 1-acylglycerol-3P-LD-PE pool (liver tissue) formation, no gene assigned. PMID 16137925.